Vitamin B6 metabolism in Escherichia coli PA28
Subsystem of AGORA2 Escherichia coli PA28, a genome-scale metabolic model of Escherichia coli PA28, version 2.01. It holds 14 reactions and 15 genes.

- D-Erythrose 4-phosphate + H2O + NAD+ <-> 4-Phospho-D-erythronate + 2 H+ + NADH in the cytosol. Erythrose 4-phosphate dehydrogenase (EC 1.2.1.72), encoded by (ECPA28_RS13955 or ECPA28_RS15965) or ECPA28_RS07330.
- 4-Phospho-D-erythronate + NAD+ <-> H+ + NADH + 2-Oxo-3-hydroxy-4-phosphobutanoate in the cytosol. Erythronate 4-phosphate (4per) dehydrogenase (EC 1.1.1.290), encoded by 1005501.3.3072_3.peg.
- L-glutamate + 2-Oxo-3-hydroxy-4-phosphobutanoate <-> 2-Oxoglutarate + O-Phospho-4-hydroxy-L-threonine in the cytosol. O-Phospho-4-hydroxy-L-threonine:2-oxoglutarate aminotransferase (EC 2.6.1.52), encoded by 1005501.3.1136.peg.
- H2O + O-Phospho-4-hydroxy-L-threonine -> 4-Hydroxy-L-threonine + phosphate in the cytosol. 4-Hydroxy-L-threonine synthase (EC 4.2.3.1), encoded by ECPA28_RS24600.
- NAD+ + O-Phospho-4-hydroxy-L-threonine <-> 2-Amino-3-oxo-4-phosphonooxybutyrate + H+ + NADH in the cytosol. NAD-dependent threonine 4-phosphate dehydrogenase (EC 1.1.1.262), encoded by 1005501.3.178_6.peg.
- 2-Amino-3-oxo-4-phosphonooxybutyrate + H+ -> 3-Amino-2-oxopropyl phosphate + CO2 in the cytosol. 4-hydroxythreonine-4-phosphate dehydrogenase (EC 1.1.1.262), no gene assigned.
- 3-Amino-2-oxopropyl phosphate + 1-deoxy-D-xylulose 5-phosphate -> 2 H2O + H+ + Pyridoxine 5-phosphate + phosphate in the cytosol. pyridoxine 5-phosphate synthase (EC 2.6.99.2), encoded by 1005501.3.3369.peg.
- O2 + Pyridoxine 5-phosphate -> Hydrogen peroxide + Pyridoxal 5-phosphate in the cytosol. Pyridoxine 5-Phosphate Oxidase (EC 1.4.3.5), encoded by 1005501.3.2182.peg.
- H2O + Pyridoxal 5-phosphate -> phosphate + Pyridoxal in the cytosol. Pyridoxal 5-Phosphate Phosphatase (EC 3.1.3.74), encoded by 1005501.3.943_16.peg.
- ATP + Pyridoxal -> ADP + H+ + Pyridoxal 5-phosphate in the cytosol. Pyridoxal Kinase (EC 2.7.1.35), encoded by 1005501.3.2180_11.peg or 1005501.3.3221_11.peg.
- NAD+ + Pyridoxine 5-phosphate -> H+ + NADH + Pyridoxal 5-phosphate in the cytosol. pyridoxine 5-phosphate oxidase (anaerboic (EC 1.4.3.5), no gene assigned.
- ATP + Pyridoxamine -> ADP + H+ + Pyridoxamine 5-phosphate in the cytosol. Pyridoxamine Kinase (EC 2.7.1.35), encoded by ECPA28_RS14670 or ECPA28_RS09705.
- H2O + O2 + Pyridoxamine 5-phosphate -> Hydrogen peroxide + Ammonium + Pyridoxal 5-phosphate in the cytosol. Pyridoxamine 5-Phosphate Oxidase (EC 1.4.3.5), encoded by ECPA28_RS14660.
- ATP + Pyridoxine -> ADP + H+ + Pyridoxine 5-phosphate in the cytosol. Pyridoxine Kinase (EC 2.7.1.35), encoded by ECPA28_RS09705 or ECPA28_RS14670.